Cysteine Metabolism in Collinsella tanakaei YIT 12063
Subsystem of EMBL GEMs Collinsella tanakaei YIT 12063, a genome-scale metabolic model of Collinsella tanakaei YIT 12063. It holds 13 reactions and 9 genes.
The model file names no subsystems; reactions are grouped by the subsystem or pathway that their identifiers have in BiGG, VMH, KEGG or MetaCyc, so a group may be only a fragment of its pathway.

- Cys-Gly + H2O → L-Cysteine + Glycine in the cytosol. Alanyl aminopeptidase (cys-gly) (EC 3.4.13.18), encoded by HMPREF9452_RS01255 [WP_009140275_1] or HMPREF9452_RS06740 [WP_009141380_1].
- O-Acetyl-L-serine + Reduced thioredoxin + Thiosulfate ⇌ Acetate + L-Cysteine + H+ + Sulfite + Oxidized thioredoxin in the cytosol. Cysteine synthase  Thiosulfate (EC 2.5.1.47, 2.5.1.49, 4.2.99.8), encoded by cysK [WP_009141553_1].
- L-Cysteine → L-Alanine + Sulfur in the cytosol. Cysteine desulfurase, encoded by HMPREF9452_RS01255 [WP_009140275_1].
- 2-Oxoglutarate + L-Cysteine ⇌ L-Glutamate + Mercaptopyruvate in the cytosol. Cysteine transaminase (EC 2.6.1.3), encoded by HMPREF9452_RS00855 [WP_009140201_1].
- 5 H+ + 3 NADPH + Sulfite → 3 H2O + Hydrogen sulfide + 3 NADP+ in the cytosol. Sulfite reductase  NADPH2 (EC 1.8.1.2), no gene assigned.
- O-Acetyl-L-serine + Hydrogen sulfide → Acetate + L-Cysteine + H+ in the cytosol. Cysteine synthase (EC 2.5.1.65), encoded by HMPREF9452_RS04155 [WP_009140861_1] or cysK [WP_009141553_1].
- O-Acetyl-L-serine + Hydrogen sulfide → Acetate + L-Cysteine in the cytosol. Cysteine synthase (EC 2.5.1.47, 2.5.1.65), encoded by cysK [WP_009141553_1].
- ATP + GTP + H2O + Sulfate → Adenosine 5'-phosphosulfate + GDP + Phosphate + Diphosphate in the cytosol. Sulfate adenyltransferase (EC 2.7.7.4), encoded by tuf [WP_009141992_1].
- Adenosine 5'-phosphosulfate + ATP → ADP + H+ + 3'-Phosphoadenylyl sulfate in the cytosol. Adenylyl-sulfate kinase (EC 2.7.1.25), encoded by HMPREF9452_RS04375 [WP_009140911_1].
- 3'-Phosphoadenylyl sulfate + Reduced thioredoxin → 2 H+ + Adenosine 3',5'-bisphosphate + Sulfite + Oxidized thioredoxin in the cytosol. Phosphoadenylyl-sulfate reductase (thioredoxin) (EC 1.8.4.8), encoded by trxA [WP_009141136_1].
- H2O + Adenosine 3',5'-bisphosphate → AMP + Phosphate in the cytosol. 3',5'-bisphosphate nucleotidase (EC 3.1.3.7), no gene assigned.
- Acetyl-CoA + L-Serine ⇌ O-Acetyl-L-serine + CoA in the cytosol. Serine O-acetyltransferase (EC 2.3.1.30), encoded by cysE [WP_009141118_1].
- O-Acetyl-L-serine + Thiosulfate → Acetate + S-Sulfo-L-cysteine in the cytosol. O-acetyl-L-serine sulfhydrylase (EC 2.5.1.47), encoded by cysK [WP_009141553_1].